blankName (saracardoso/Metabolic_Models): Butanoate metabolism
Organism: Homo sapiens
7 reactions and 18 genes.

reaction | equation | compartment | EC | gene rule | PMID
MAR01436 | acetoacetate + ATP + CoA → acetoacetyl-CoA + AMP + PPi | cytosol | 6.2.1.16 | AACS | 4073493 Closed in the default model.
MAR01434 | acetoacetyl-CoA + CoA ⇌ 2 acetyl-CoA | cytosol | 2.3.1.9 | ACAT2 | 10064897, 10806397, 1121274, 11330060, 15733928, 1679347, 16927236, 17236799, 1735445, 1979337, 3194209, 6131897, 6378901, 7911016, 8241273
MAR03163 | butyryl-CoA + FAD → crotonyl-CoA + FADH2 | mitochondria | 1.3.99.3 | ACAD10 or ACADM or ACADS or ACAD8 or ACAD9 or ACADSB or ACAD11 | 13295225, 3597357 Closed in the default model.
MAR07709 | (R)-3-hydroxybutanoyl-CoA ⇌ crotonyl-CoA + H2O | mitochondria | 4.2.1.55 | ECHDC2 | -
MAR04461 | (R)-3-hydroxybutanoate + NAD+ ⇌ acetoacetate + H+ + NADH | mitochondria | 1.1.1.30 | BDH1 or BDH2 | 1639787, 3355176, 3705199, 475768, 719045, 7686368, 8608144, 8679568
MAR04604 | acetoacetyl-CoA + acetyl-CoA + H2O → CoA + H+ + HMG-CoA | peroxisome | 2.3.3.10 | HMGCS1 | 11087424, 11108725, 1358203, 7893153
MAR05351 | 2-hydroxybutyrate + NAD+ ⇌ 2-oxobutyrate + H+ + NADH | cytosol | 1.1.1.27 | LDHB or UEVLD or LDHC or LDHAL6A or LDHAL6B | -